AGORA2 Escherichia coli P0301867 5: NAD metabolism
Organism: Escherichia coli P0301867 5
18 reactions and 16 genes.

reaction | equation | compartment | EC | gene rule | PMID
L-aspartate oxidase | L-aspartate + H2O + O2 → Hydrogen peroxide + Ammonium + Oxaloacetate | cytosol | 1.4.3.16 | ECP03018675_RS15750 | -
L-aspartate oxidase | L-aspartate + Fumarate → H+ + Iminoaspartate + Succinate | cytosol | 1.4.3.16 | - | -
quinolinate synthase | Dihydroxyacetone phosphate + Iminoaspartate → 2 H2O + phosphate + quinolinate(2-) | cytosol | 4.1.99.- | 1116069.3.1119.peg | -
Nicotinate-Nucleotide Diphosphorylase (Carboxylating) | 2 H+ + 5-Phospho-alpha-D-ribose 1-diphosphate + quinolinate(2-) → CO2 + Nicotinate D-ribonucleotide + Diphosphate | cytosol | 2.4.2.19 | 1116069.3.456.peg | -
Nicotinate-Nucleotide Adenylyltransferase | ATP + H+ + Nicotinate D-ribonucleotide → Deamino-NAD+ + Diphosphate | cytosol | 2.7.7.1, 2.7.7.18 | 1116069.3.1016_4.peg | -
NAD synthase (nh3) | ATP + Deamino-NAD+ + Ammonium → AMP + H+ + NAD+ + Diphosphate | cytosol | 6.3.1.5, 6.3.5.1 | 1116069.3.2231.peg | -
Nicotinate-nucleotide dimethylbenzimidazole phosphoribosyltransferase | 5,6-Dimethylbenzimidazole + Nicotinate D-ribonucleotide → N1-(5-Phospho-alpha-D-ribosyl)-5,6-dimethylbenzimidazole + H+ + Nicotinate | cytosol | 2.4.2.21 | ECP03018675_RS12645 | -
NAPRTase | H+ + Nicotinate + 5-Phospho-alpha-D-ribose 1-diphosphate → Nicotinate D-ribonucleotide + Diphosphate | cytosol | 2.4.2.11 | ECP03018675_RS06985 | -
Nicotinate D-Ribonucleotide Phosphohydrolase | H2O + Nicotinate D-ribonucleotide → Nicotinate D-ribonucleoside + phosphate | cytosol | 3.1.3.-, 3.1.3.5 | ECP03018675_RS04480 | -
nucleotide phosphatase | H+ + Nicotinate + alpha-D-Ribose 1-phosphate ⇌ Nicotinate D-ribonucleoside + phosphate | cytosol | 2.4.2.1 | ECP03018675_RS01750 | -
L-aspartate oxidase | L-aspartate + O2 → Hydrogen peroxide + H+ + Iminoaspartate | cytosol | 1.4.3.16 | 1116069.3.3124.peg | -
NAD Kinase | ATP + NAD+ → ADP + H+ + NADP+ | cytosol | 2.7.1.23 | ECP03018675_RS15970 | -
NAD kinase (dTTP) | dTTP + NAD+ → dTDP + H+ + NADP+ | cytosol | 2.7.1.23 | ECP03018675_RS15970 | -
nicotinamide-nucleotide adenylyltransferase | ATP + H+ + NMN → NAD+ + Diphosphate | cytosol | 2.7.7.1, 2.7.7.18 | ECP03018675_RS01780 | -
NMN phosphatase | ADP + H+ + NMN → ATP + N-Ribosylnicotinamide | cytosol | 3.1.3.2 | ECP03018675_RS01780 | -
Purine-Nucleoside Phosphorylase | phosphate + N-Ribosylnicotinamide ⇌ H+ + Nicotinamide + alpha-D-Ribose 1-phosphate | cytosol | 2.4.2.-, 2.4.2.1 | ECP03018675_RS01750 | -
nicotinamidase | H2O + Nicotinamide → Nicotinate + Ammonium | cytosol | 3.5.1.19 | ECP03018675_RS11455 | -
NAD(P) transhydrogenase (B-specific) | NAD+ + NADPH ⇌ NADH + NADP+ | cytosol | 1.6.1.1 | ECP03018675_RS23880 or ECP03018675_RS10595 or ECP03018675_RS10590 | -

Genes: ECP03018675_RS15750, 1116069.3.3124.peg, ECP03018675_RS15970, 1116069.3.2231.peg, ECP03018675_RS06985, ECP03018675_RS01780, ECP03018675_RS11455, 1116069.3.1016_4.peg, ECP03018675_RS12645, 1116069.3.456.peg, ECP03018675_RS01750, ECP03018675_RS04480, 1116069.3.1119.peg, ECP03018675_RS23880, ECP03018675_RS10595, ECP03018675_RS10590